Glyoxylate and dicarboxylate metabolism in Campylobacter jejuni subsp. doylei
Subsystem of 32021.6 (emmamglass/PATHGENN), a genome-scale metabolic model of Campylobacter jejuni subsp. doylei. It holds 9 reactions and 19 genes.
The model file names no subsystems; reactions are grouped by the subsystem or pathway that their identifiers have in BiGG, VMH, KEGG or MetaCyc, so a group may be only a fragment of its pathway.
Gene identifiers with a prefix, such as cjd:JJD26997_0422, appear to be sequence matches in KEGG and can belong to other species.

reaction | equation | compartment | EC | gene rule | PMID
(2S)-ethylmalonyl-CoA epimerase | Ethylmalonyl-CoA <-> (2R)-ethylmalonyl-CoA | cytosol | 5.1.99.1 | cjd:JJD26997_0422 | -
CAT | 2 H2O2 -> 2 H2O + O2 | cytosol | 1.11.1.21, 1.11.1.6 | cjd:JJD26997_0265 | -
Glycolaldehyde Dehydrogenase | Glycolaldehyde + H2O + NAD -> NADH + 2 H+ + Glycolate | cytosol | 1.2.1.21 | cjd:JJD26997_1445 | -
Glycolate dehydrogenase (NAD) | Glycolate + NAD <-> Glyoxalate + NADH + H+ | cytosol | 1.1.1.26, 1.1.1.29, 1.1.99.14 | cjd:JJD26997_1584 | -
2-Keto-4-Hydroxyglutaric Aldolase | 4-Hydroxy-2-oxoglutarate <-> Pyruvate + Glyoxalate | cytosol | 4.1.3.16, 4.1.3.42 | cjd:JJD26997_1272 | -
(S)-2-Hydroxy-Acid Oxidase | O2 + Glycolate -> H2O2 + Glyoxalate | cytosol | 1.1.3.15 | cjd:JJD26997_0798 or cjd:JJD26997_0517 or ftq:RO31_1351 or dhd:Dhaf_0706 or dao:Desac_0637 | -
Phosphoglycolate Phosphatase, Glyoxysomal | 2-Phosphoglycolate + H2O -> Phosphate + Glycolate | cytosol | 3.1.3.18 | cjd:JJD26997_0492 or cjd:JJD26997_1824 | -
Formyltetrahydrofolate Hydrolase | H2O + 10-Formyltetrahydrofolate <-> Formate + H+ + Tetrahydrofolate | cytosol | 3.5.1.10 | cjd:JJD26997_1220 | -
Nad+ Oxidoreductase | NAD + Formate -> NADH + CO2 | cytosol | 1.17.1.9, 1.2.1.2 | cjx:BN867_14820 or cjj:CJJ81176_1503 or ars:ADJ73_15355 or cjd:JJD26997_1861 or cjd:JJD26997_1862 or chyo:CHH_1521 | -